Glycerophospholipid metabolism - Staphylococcus aureus 04-02981 (MRSA)
KEGG pathway suy00564
Organism: Staphylococcus aureus 04-02981 (MRSA) (Prokaryotes > Bacteria > Bacilli > Staphylococcus)
Projected from a reference pathway through KEGG orthologs, so not all of it need apply to this organism.
Class: Metabolism > Lipid metabolism

[Reactions]
* Phosphatidate => CDP-diacylglycerol. CTP + Phosphatidate <=> Diphosphate + CDP-diacylglycerol (R01799, EC 2.7.7.41). Catalysed by phosphatidate cytidylyltransferase: cdsA (SA2981_1219).
* 1,2-Diacyl-sn-glycerol => Phosphatidate. ATP + 1,2-Diacyl-sn-glycerol <=> ADP + Phosphatidate (R02240, EC 2.7.1.107). Catalysed by diacylglycerol kinase (ATP): SA2981_1854.
* Phosphatidylcholine => Choline phosphate + 1,2-Diacyl-sn-glycerol. Phosphatidylcholine + H2O <=> 1,2-Diacyl-sn-glycerol + Choline phosphate (R01312, EC 3.1.4.3). Catalysed by phospholipase C: hlb (SA2981_1965).
* sn-Glycero-3-phosphocholine => sn-Glycerol 3-phosphate + Choline. sn-Glycero-3-phosphocholine + H2O <=> Choline + sn-Glycerol 3-phosphate (R01030, EC 3.1.4.46). Catalysed by glycerophosphoryl diester phosphodiesterase: SA2981_0037, SA2981_0228, glpQ (SA2981_0914), SA2981_1077, SA2981_1679.
* sn-Glycerol 3-phosphate <=> Glycerone phosphate. sn-Glycerol 3-phosphate + NAD+ <=> Glycerone phosphate + NADH + H+ (R00842, EC 1.1.1.94). Catalysed by glycerol-3-phosphate dehydrogenase (NAD(P)+): gpsA (SA2981_1430).
* 1-Acyl-sn-glycerol 3-phosphate => Phosphatidate. Phosphatidate + CoA <=> 1-Acyl-sn-glycerol 3-phosphate + Acyl-CoA (R02241, EC 2.3.1.51). Catalysed by 1-acyl-sn-glycerol-3-phosphate acyltransferase: SA2981_1685.
* sn-Glycerol 1-phosphate => Heptaprenylglyceryl phosphate. sn-Glycerol 1-phosphate + all-trans-Heptaprenyl diphosphate <=> Heptaprenylglyceryl phosphate + Diphosphate (R12699, EC 2.5.1.-). Catalysed by heptaprenylglyceryl phosphate synthase: pcrB (SA2981_1863).
* Heptaprenylglycerol => Diacetylheptaprenylglycerol. Heptaprenylglycerol + 2 Acetyl-CoA <=> Diacetylheptaprenylglycerol + 2 CoA (R12701, EC 2.3.1.-). Catalysed by heptaprenylglycerol acetyltransferase: SA2981_0740.
* sn-Glycerol 3-phosphate <=> Glycerone phosphate. sn-Glycerol 3-phosphate + NADP+ <=> Glycerone phosphate + NADPH + H+ (R00844, EC 1.1.1.94). Catalysed by glycerol-3-phosphate dehydrogenase (NAD(P)+): gpsA.
* sn-Glycerol 3-phosphate <=> Glycerone phosphate. sn-Glycerol 3-phosphate + FAD <=> Glycerone phosphate + FADH2 (R00848, EC 1.1.5.3). Catalysed by glycerol-3-phosphate dehydrogenase: glpD (SA2981_1258).
* sn-Glycerol 3-phosphate => CDP-glycerol. CTP + sn-Glycerol 3-phosphate <=> Diphosphate + CDP-glycerol (R00856, EC 2.7.7.39). Catalysed by glycerol-3-phosphate cytidylyltransferase: SA2981_0617.
* sn-Glycerol 3-phosphate => 1-Acyl-sn-glycerol 3-phosphate. Acyl phosphate + sn-Glycerol 3-phosphate <=> 1-Acyl-sn-glycerol 3-phosphate + Orthophosphate (R12241, EC 2.3.1.275). Catalysed by acyl phosphate:glycerol-3-phosphate acyltransferase: plsY (SA2981_1307).
* Phosphatidylethanolamine => Ethanolamine phosphate + 1,2-Diacyl-sn-glycerol. Phosphatidylethanolamine + H2O <=> 1,2-Diacyl-sn-glycerol + Ethanolamine phosphate (R02052, EC 3.1.4.3). Catalysed by phospholipase C: hlb.
* sn-Glycero-3-phosphoethanolamine => Ethanolamine + sn-Glycerol 3-phosphate. sn-Glycero-3-phosphoethanolamine + H2O <=> Ethanolamine + sn-Glycerol 3-phosphate (R01470, EC 3.1.4.46). Catalysed by glycerophosphoryl diester phosphodiesterase: SA2981_0037, SA2981_0228, glpQ, SA2981_1077, SA2981_1679.
* CDP-diacylglycerol => Phosphatidylglycerophosphate. CDP-diacylglycerol + sn-Glycerol 3-phosphate <=> CMP + Phosphatidylglycerophosphate (R01801, EC 2.7.8.5). Catalysed by CDP-diacylglycerol---glycerol-3-phosphate 3-phosphatidyltransferase: pgsA (SA2981_1241).
* Phosphatidylglycerophosphate => Phosphatidylglycerol. Phosphatidylglycerophosphate + H2O <=> Phosphatidylglycerol + Orthophosphate (R02029, EC 3.1.3.27). Catalysed by phosphatidylglycerophosphatase: SA2981_1556.
* Phosphatidylglycerol => 1,2-Diacyl-sn-glycerol + 1,2-Diacyl-sn-glycerol. Phosphatidylglycerol + H2O <=> 1,2-Diacyl-sn-glycerol + sn-Glycerol 3-phosphate (R02027, EC 3.1.4.3). Catalysed by phospholipase C: hlb.
* Phosphatidylglycerol => Cardiolipin. 2 Phosphatidylglycerol <=> Cardiolipin + Glycerol (R07390, EC 2.7.8.-). Catalysed by cardiolipin synthase A/B: SA2981_1273, SA2981_2029.

[Other genes on the map]
* Lysophospholipase (SA2981_1721): Monoglyceride lipase; putative [K01048; EC 3.1.1.5]
